Pathway: Metabolic pathways - Dreissena polymorpha (zebra mussel) (part 7 of 11)
KEGG pathway dpol01100
Organism: Dreissena polymorpha (zebra mussel) (Eukaryotes > Animals > other Protostomes > Mollusks)
Genes are placed on KEGG's reference pathway by orthology. The organism may not use every step.

## Further reactions
* 3-Sulfino-L-alanine <=> Hypotaurine. 3-Sulfino-L-alanine <=> Hypotaurine + CO2 (R02466, EC 4.1.1.15, 4.1.1.29). Catalysed by glutamate decarboxylase: 127859331, 127859709; sulfinoalanine decarboxylase / aspartate 1-decarboxylase: 127857521, 127859940.
* Taurine <=> L-Cysteate. L-Cysteate <=> Taurine + CO2 (R01682, EC 4.1.1.15, 4.1.1.29). Catalysed by glutamate decarboxylase: 127859331, 127859709; sulfinoalanine decarboxylase / aspartate 1-decarboxylase: 127857521, 127859940.
* Hypotaurine <=> Taurine. Hypotaurine + NADPH + H+ + Oxygen <=> Taurine + NADP+ + H2O (R12959, EC 1.8.1.-). Catalysed by dimethylaniline monooxygenase (N-oxide forming) / hypotaurine monooxygenase: 127834388, 127838903, 127838906, 127850751, 127858434, 127874645.
* Mercaptopyruvate <=> L-Cysteine. L-Cysteine + 2-Oxoglutarate <=> Mercaptopyruvate + Glutamate (R00896, EC 2.6.1.1). Catalysed by aspartate aminotransferase, cytoplasmic: 127841788, 127841790; aspartate aminotransferase, mitochondrial: 127845159.
* Phosphoenolpyruvate <=> Pyruvate. Nucleoside triphosphate + Pyruvate <=> NDP + Phosphoenolpyruvate (R02320, EC 2.7.1.40). Catalysed by pyruvate kinase: 127848826.
* Oxaloacetate <=> L-Aspartate. L-Aspartate + H2O + Oxygen <=> Oxaloacetate + Ammonia + Hydrogen peroxide (R00357, EC 1.4.3.2). Catalysed by L-amino-acid oxidase: 127841634, 127869074, 127870092.
* 2-Oxoglutarate <=> Succinyl-CoA. 2-Oxoglutarate + CoA + NAD+ <=> Succinyl-CoA + CO2 + NADH + H+ (R08549, EC 1.2.1.105). Catalysed by 2-oxoglutarate dehydrogenase E1 component: 127865996; dihydrolipoyl dehydrogenase: 127881531; 2-oxoglutarate dehydrogenase E2 component (dihydrolipoamide succinyltransferase): 127871649, 127871711, 127872649.
* D-Glutamate <=> D-Glutamine. D-Glutamine + H2O <=> D-Glutamate + Ammonia (R01579, EC 3.5.1.2). Catalysed by glutaminase: 127847701.
* Zymosterol <=> 5alpha-Cholesta-7,24-dien-3beta-ol (R04804, EC 5.3.3.5). Catalysed by cholestenol Delta-isomerase: 127858204, 127867532.
* Desmosterol <=> Cholesterol. Cholesterol + NADP+ <=> Desmosterol + H+ + NADPH (R01457, EC 1.3.1.72). Catalysed by Delta24-sterol reductase: 127867497.
* 7-Dehydrodesmosterol <=> 7-Dehydrocholesterol. 7-Dehydrodesmosterol + NADPH + H+ <=> 7-Dehydrocholesterol + NADP+ (R07507, EC 1.3.1.72). Catalysed by Delta24-sterol reductase: 127867497.
* Lathosterol <=> 5alpha-Cholesta-7,24-dien-3beta-ol. Lathosterol + NADP+ <=> 5alpha-Cholesta-7,24-dien-3beta-ol + NADPH + H+ (R05703, EC 1.3.1.72). Catalysed by Delta24-sterol reductase: 127867497.
* 2-Methylpropanoyl-CoA <=> 2-Methylprop-2-enoyl-CoA. 2-Methylpropanoyl-CoA + Acceptor <=> 2-Methylprop-2-enoyl-CoA + Reduced acceptor (R02661, EC 1.3.8.1, 1.3.8.5, 1.3.8.7, 1.3.99.-). Catalysed by butyryl-CoA dehydrogenase: 127868345; acyl-CoA dehydrogenase: 127845010; short-chain 2-methylacyl-CoA dehydrogenase: 127842325; isobutyryl-CoA dehydrogenase: 127851783.
* 2-Methylprop-2-enoyl-CoA <=> (S)-3-Hydroxyisobutyryl-CoA. 2-Methylprop-2-enoyl-CoA + H2O <=> (S)-3-Hydroxyisobutyryl-CoA (R04224, EC 4.2.1.17). Catalysed by enoyl-CoA hydratase: 127863744, 127864102; enoyl-CoA hydratase / 3-hydroxyacyl-CoA dehydrogenase / 3,2-trans-enoyl-CoA isomerase: 127839426; enoyl-CoA hydratase / long-chain 3-hydroxyacyl-CoA dehydrogenase: 127861852, 127862733.
* (S)-3-Hydroxyisobutyryl-CoA <=> (S)-3-Hydroxyisobutyrate. (S)-3-Hydroxyisobutyryl-CoA + H2O <=> CoA + (S)-3-Hydroxyisobutyrate (R05064, EC 3.1.2.4). Catalysed by 3-hydroxyisobutyryl-CoA hydrolase: 127859972.
* (S)-3-Hydroxyisobutyrate <=> (S)-Methylmalonate semialdehyde. (S)-3-Hydroxyisobutyrate + NAD+ <=> (S)-Methylmalonate semialdehyde + NADH + H+ (R05066, EC 1.1.1.31). Catalysed by 3-hydroxyisobutyrate dehydrogenase: 127844058.
* (S)-Methylmalonate semialdehyde <=> Propanoyl-CoA. (S)-Methylmalonate semialdehyde + CoA + NAD+ <=> Propanoyl-CoA + CO2 + NADH + H+ (R00935, EC 1.2.1.27). Catalysed by malonate-semialdehyde dehydrogenase (acetylating) / methylmalonate-semialdehyde dehydrogenase: 127874962.
* (S)-Methylmalonate semialdehyde <=> Methylmalonate. (S)-Methylmalonate semialdehyde + NAD+ + H2O <=> Methylmalonate + NADH + H+ (R03869, EC 1.2.1.3). Catalysed by aldehyde dehydrogenase (NAD+): 127833728, 127845412, 127853030, 127853031, 127877051; aldehyde dehydrogenase family 9 member A1: 127877684; aldehyde dehydrogenase family 7 member A1: 127880145.
* (S)-Methylmalonate semialdehyde <=> L-3-Aminoisobutanoate. L-3-Aminoisobutanoate + 2-Oxoglutarate <=> (S)-Methylmalonate semialdehyde + L-Glutamate (R04188, EC 2.6.1.22). Catalysed by 4-aminobutyrate aminotransferase / (S)-3-amino-2-methylpropionate transaminase: 127868123, 127869914, 127870439.
* 2-Methylpropanoyl-CoA <=> [Dihydrolipoyllysine-residue (2-methylpropanoyl)transferase] S-(2-methylpropanoyl)dihydrolipoyllysine. 2-Methylpropanoyl-CoA + Enzyme N6-(dihydrolipoyl)lysine <=> CoA + [Dihydrolipoyllysine-residue (2-methylpropanoyl)transferase] S-(2-methylpropanoyl)dihydrolipoyllysine (R02662, EC 2.3.1.168). Catalysed by 2-oxoisovalerate dehydrogenase E2 component (dihydrolipoyl transacylase): 127874337.
* (9Z,12Z,15Z)-Octadecatrienoic acid <=> Phosphatidylcholine. Phosphatidylcholine + H2O <=> 1-Acyl-sn-glycero-3-phosphocholine + (9Z,12Z,15Z)-Octadecatrienoic acid (R07859, EC 3.1.1.4). Catalysed by secretory phospholipase A2: 127848123, 127848419, 127850571, 127850572, 127851513, 127851514, 127866305, 127866317; cytosolic phospholipase A2: 127839039, 127868288, 127868289, 127868291; calcium-independent phospholipase A2: 127865764, 127865806; HRAS-like suppressor 3: 127867741, 127869866.
* Phosphatidylcholine <=> Phosphatidate. Phosphatidylcholine + H2O <=> Phosphatidate + Choline (R01310, EC 3.1.4.4). Catalysed by phospholipase D3/4: 127873245, 127873794.
* Phosphatidylcholine <=> Phosphatidylserine. Phosphatidylcholine + L-Serine <=> Phosphatidylserine + Choline (R07377). Catalysed by phosphatidylserine synthase 1: 127850778, 127851065.
* (9Z,12Z,15Z)-Octadecatrienoic acid <=> Phosphatidylcholine. Phosphatidylcholine + H2O <=> 2-Acyl-sn-glycero-3-phosphocholine + (9Z,12Z,15Z)-Octadecatrienoic acid (R07860, EC 3.1.1.32). Catalysed by HRAS-like suppressor 3: 127867741, 127869866.
* Phenylpyruvate <=> 2-Hydroxyphenylacetate. Phenylpyruvate + Oxygen <=> 2-Hydroxyphenylacetate + CO2 (R01372, EC 1.13.11.27). Catalysed by 4-hydroxyphenylpyruvate dioxygenase: 127840757, 127871453.
* L-Phenylalanine <=> Phenylpyruvate. L-Phenylalanine + H2O + Oxygen <=> Phenylpyruvate + Ammonia + Hydrogen peroxide (R00689, EC 1.4.3.2). Catalysed by L-amino-acid oxidase: 127841634, 127869074, 127870092.
* 2-Phenylacetamide <=> Phenylacetic acid. 2-Phenylacetamide + H2O <=> Phenylacetic acid + Ammonia (R02540, EC 3.5.1.4). Catalysed by amidase: 127831151, 127842265.
* Phenylacetic acid <=> Phenylacetaldehyde. Phenylacetaldehyde + NAD+ + H2O <=> Phenylacetic acid + NADH + H+ (R02536, EC 1.2.1.5). Catalysed by aldehyde dehydrogenase (NAD(P)+): 127834923, 127881352.
* Phenylacetic acid <=> Phenylacetaldehyde. Phenylacetaldehyde + NADP+ + H2O <=> Phenylacetic acid + NADPH + H+ (R02537, EC 1.2.1.5). Catalysed by aldehyde dehydrogenase (NAD(P)+): 127834923, 127881352.
* 3-Fumarylpyruvate <=> Fumarate + Pyruvate. 3-Fumarylpyruvate + H2O <=> Fumarate + Pyruvate (R01085, EC 3.7.1.5). Catalysed by acylpyruvate hydrolase: 127841055.
* L-Phenylalanine <=> Phenethylamine. L-Phenylalanine <=> Phenethylamine + CO2 (R00699, EC 4.1.1.28). Catalysed by aromatic-L-amino-acid/L-tryptophan decarboxylase: 127837897, 127840003, 127840771, 127843523.
* L-Phenylalanine <=> L-Tyrosine. Tetrahydrobiopterin + L-Phenylalanine + Oxygen <=> Dihydrobiopterin + L-Tyrosine + H2O (R01795, EC 1.14.16.1). Catalysed by phenylalanine-4-hydroxylase: 127850483.
* L-Tyrosine + 3,4-Dihydroxy-L-phenylalanine <=> Dopaquinone. 3,4-Dihydroxy-L-phenylalanine + L-Tyrosine + Oxygen <=> Dopaquinone + 3,4-Dihydroxy-L-phenylalanine + H2O (R02078, EC 1.14.18.1). Catalysed by tyrosinase: 127845285.
* 4-Hydroxyphenylacetaldehyde <=> 4-Hydroxyphenylacetate. 4-Hydroxyphenylacetaldehyde + NAD+ + H2O <=> 4-Hydroxyphenylacetate + NADH + H+ (R02695, EC 1.2.1.5). Catalysed by aldehyde dehydrogenase (NAD(P)+): 127834923, 127881352.
* 4-Hydroxyphenylacetaldehyde <=> 4-Hydroxyphenylacetate. 4-Hydroxyphenylacetaldehyde + NADP+ + H2O <=> 4-Hydroxyphenylacetate + NADPH + H+ (R02697, EC 1.2.1.5). Catalysed by aldehyde dehydrogenase (NAD(P)+): 127834923, 127881352.
* Mandelonitrile <=> Prunasin. Prunasin + H2O <=> Mandelonitrile + D-Glucose (R02558, EC 3.2.1.21). Catalysed by beta-glucosidase: 127850818, 127852358.
* Prunasin <=> Amygdalin. Prunasin + D-Glucose <=> Amygdalin + H2O (R02985, EC 3.2.1.21). Catalysed by beta-glucosidase: 127850818, 127852358.
* Caffeate <=> Caffeoyl-CoA. ATP + Caffeate + CoA <=> AMP + Diphosphate + Caffeoyl-CoA (R01943, EC 6.2.1.12). Catalysed by 4-coumarate--CoA ligase: 127868322, 127874556, 127875251, 127875253.
* Quercetin <=> Isoquercitrin. Isoquercitrin + H2O <=> Quercetin + beta-D-Glucose (R13065, EC 3.2.1.21). Catalysed by beta-glucosidase: 127850818, 127852358.
* Ferulate <=> Feruloyl-CoA. ATP + Ferulate + CoA <=> AMP + Diphosphate + Feruloyl-CoA (R02194, EC 6.2.1.12). Catalysed by 4-coumarate--CoA ligase: 127868322, 127874556, 127875251, 127875253.
* Sinapate <=> Sinapoyl-CoA. ATP + Sinapate + CoA <=> AMP + Diphosphate + Sinapoyl-CoA (R02221, EC 6.2.1.12). Catalysed by 4-coumarate--CoA ligase: 127868322, 127874556, 127875251, 127875253.
* 5-Hydroxyferulic acid <=> 5-Hydroxyferuloyl-CoA. 5-Hydroxyferulic acid + CoA + ATP <=> 5-Hydroxyferuloyl-CoA + AMP + Diphosphate (R06583, EC 6.2.1.12). Catalysed by 4-coumarate--CoA ligase: 127868322, 127874556, 127875251, 127875253.
* 4-Coumaryl alcohol <=> p-Hydroxyphenyl lignin (R04007, EC 1.11.1.7). Catalysed by peroxiredoxin 6: 127838482, 127838483.
* Coniferyl alcohol <=> Guaiacyl lignin (R02596, EC 1.11.1.7). Catalysed by peroxiredoxin 6: 127838482, 127838483.
* Sinapyl alcohol <=> Syringyl lignin (R03919, EC 1.11.1.7). Catalysed by peroxiredoxin 6: 127838482, 127838483.
* 2,3-Bisphospho-D-glycerate <=> 2-Phospho-D-glycerate. 2,3-Bisphospho-D-glycerate + H2O <=> 2-Phospho-D-glycerate + Orthophosphate (R09532, EC 3.1.3.80). Catalysed by multiple inositol-polyphosphate phosphatase / 2,3-bisphosphoglycerate 3-phosphatase: 127865989, 127866007, 127866008.
* D-Ribulose 5-phosphate <=> D-Ribulose. ATP + D-Ribulose <=> ADP + D-Ribulose 5-phosphate (R01526, EC 2.7.1.47). Catalysed by D-ribulokinase: 127861528.
* GMP <=> GDP. GDP + H2O <=> GMP + Orthophosphate (R00328, EC 3.6.1.5, 3.6.1.6). Catalysed by apyrase: 127842415; ectonucleoside triphosphate diphosphohydrolase 5/6: 127873791; soluble calcium-activated nucleotidase 1: 127868691.
* GDP <=> GTP. GTP + H2O <=> GDP + Orthophosphate (R00335, EC 3.6.1.5). Catalysed by apyrase: 127842415.
* Guanosine 3',5'-bis(diphosphate) <=> GDP. Guanosine 3',5'-bis(diphosphate) + H2O <=> GDP + Diphosphate (R00336, EC 3.1.7.2). Catalysed by guanosine-3',5'-bis(diphosphate) 3'-pyrophosphohydrolase: 127831850.
* GDP <=> GTP. GTP + Pyruvate <=> GDP + Phosphoenolpyruvate (R00430, EC 2.7.1.40). Catalysed by pyruvate kinase: 127848826.
* GTP <=> 3',5'-Cyclic GMP. GTP <=> 3',5'-Cyclic GMP + Diphosphate (R00434, EC 4.6.1.1, 4.6.1.2). Catalysed by guanylate cyclase, other: 127832370, 127858744, 127871184, 127871189; adenylate cyclase 1: 127855248; adenylate cyclase 2: 127845643; adenylate cyclase 6: 127854424; adenylate cyclase 9: 127879231; adenylate cyclase 10: 127856920; guanylate cyclase soluble subunit alpha: 127879203; guanylate cyclase soluble subunit beta: 127835798, 127835807, 127846747, 127879156; guanylate cyclase 2F: 127834295; atrial natriuretic peptide receptor 1: 127831369, 127831476, 127831485, 127831623, 127840511, 127842513, 127844182, 127846000, 127846134, 127853729, 127856545, 127857460, 127857462, 127867686, 127878245, 127878872; atrial natriuretic peptide receptor 2: 127861597, 127861598, 127861695, 127861951, 127864494.
* 3',5'-Cyclic GMP <=> GMP. 3',5'-Cyclic GMP + H2O <=> GMP (R01234, EC 3.1.4.17, 3.1.4.35). Catalysed by dual 3',5'-cyclic-AMP and -GMP phosphodiesterase 11: 127859755; calcium/calmodulin-dependent 3',5'-cyclic nucleotide phosphodiesterase: 127847823; retinal rod rhodopsin-sensitive cGMP 3',5'-cyclic phosphodiesterase subunit delta: 127871630; high affinity cGMP-specific 3',5'-cyclic phosphodiesterase 9: 127831836, 127860226; cGMP-specific 3',5'-cyclic phosphodiesterase: 127868839; cGMP-specific 3',5'-cyclic phosphodiesterase, invertebrate: 127871152; cAMP and cAMP-inhibited cGMP 3',5'-cyclic phosphodiesterase 10: 127874185, 127876336, 127876337; cGMP-inhibited 3',5'-cyclic phosphodiesterase A: 127853988.
* Guanine <=> GMP. GMP + Diphosphate <=> Guanine + 5-Phospho-alpha-D-ribose 1-diphosphate (R01229, EC 2.4.2.8). Catalysed by hypoxanthine phosphoribosyltransferase: 127855547.
* Xanthine <=> Xanthosine 5'-phosphate. Xanthosine 5'-phosphate + Diphosphate <=> Xanthine + 5-Phospho-alpha-D-ribose 1-diphosphate (R02142, EC 2.4.2.8). Catalysed by hypoxanthine phosphoribosyltransferase: 127855547.
* Xanthosine 5'-phosphate <=> Xanthosine. Xanthosine 5'-phosphate + H2O <=> Xanthosine + Orthophosphate (R02719, EC 3.1.3.5). Catalysed by 5'-nucleotidase: 127840975, 127843595, 127848211, 127868164; 5'-nucleotidase: 127850985, 127851399, 127851715.
* Xanthosine <=> Xanthine. Xanthosine + Orthophosphate <=> Xanthine + alpha-D-Ribose 1-phosphate (R02297, EC 2.4.2.1). Catalysed by purine-nucleoside phosphorylase: 127882011.
* 1,7-Dimethylxanthine <=> 1,7-Dimethyluric acid. 1,7-Dimethylxanthine + Oxygen + H2O <=> 1,7-Dimethyluric acid + Hydrogen peroxide (R07977, EC 1.17.3.2). Catalysed by xanthine dehydrogenase/oxidase: 127852722, 127852926, 127865162, 127871794, 127877386.
* dGTP <=> dGMP. dGTP + H2O <=> dGMP + Diphosphate (R01855, EC 3.6.1.-). Catalysed by XTP/dITP diphosphohydrolase: 127874495, 127874496, 127874497.
* Deoxyguanosine <=> dGMP. ATP + Deoxyguanosine <=> ADP + dGMP (R01967, EC 2.7.1.145). Catalysed by deoxynucleoside kinase: 127865105.
* Deoxyguanosine <=> dGMP. dGMP + H2O <=> Deoxyguanosine + Orthophosphate (R01968, EC 3.1.3.5, 3.1.3.89). Catalysed by 5'-nucleotidase: 127840975, 127843595, 127848211, 127868164; 5'-deoxynucleotidase: 127864535; 5'-nucleotidase: 127850985, 127851399, 127851715.
* Deoxyguanosine <=> Guanine. Deoxyguanosine + Orthophosphate <=> Guanine + 2-Deoxy-D-ribose 1-phosphate (R01969, EC 2.4.2.1). Catalysed by purine-nucleoside phosphorylase: 127882011.
* Dihydrofolate <=> Folate. Dihydrofolate + NAD+ <=> Folate + NADH + H+ (R02235, EC 1.5.1.3). Catalysed by dihydrofolate reductase: 127852978, 127863770, 127867019, 127867020, 127867051, 127867052, 127867104, 127867107, 127869449.
* Folate <=> Tetrahydrofolate. Tetrahydrofolate + 2 NAD+ <=> Folate + 2 NADH + 2 H+ (R00937, EC 1.5.1.3). Catalysed by dihydrofolate reductase: 127852978, 127863770, 127867019, 127867020, 127867051, 127867052, 127867104, 127867107, 127869449.
* Tetrahydrofolate <=> 10-Formyltetrahydrofolate. 10-Formyltetrahydrofolate + NADP+ + H2O <=> Tetrahydrofolate + CO2 + NADPH + H+ (R00941, EC 1.5.1.6). Catalysed by formyltetrahydrofolate dehydrogenase: 127868705.
* 5,10-Methylenetetrahydrofolate <=> 5-Methyltetrahydrofolate. 5-Methyltetrahydrofolate + NADP+ <=> 5,10-Methylenetetrahydrofolate + NADPH + H+ (R01224, EC 1.5.1.53). Catalysed by methylenetetrahydrofolate reductase (NADPH): 127881221.
* Tetrahydrofolate <=> Folinic acid. Folinic acid + L-Glutamate <=> Tetrahydrofolate + N-Formyl-L-glutamate (R03189, EC 2.1.2.5). Catalysed by glutamate formiminotransferase / formiminotetrahydrofolate cyclodeaminase: 127858991.
* Folinic acid <=> 5,10-Methenyltetrahydrofolate. ATP + Folinic acid + H+ <=> ADP + Orthophosphate + 5,10-Methenyltetrahydrofolate (R02301, EC 6.3.3.2). Catalysed by 5-formyltetrahydrofolate cyclo-ligase: 127876883.
* 5,10-Methenyltetrahydrofolate <=> 5-Formiminotetrahydrofolate. 5-Formiminotetrahydrofolate + H+ <=> 5,10-Methenyltetrahydrofolate + Ammonia (R02302, EC 4.3.1.4). Catalysed by glutamate formiminotransferase / formiminotetrahydrofolate cyclodeaminase: 127858991.
* Tetrahydrofolate <=> 5,10-Methenyltetrahydrofolate. 5'-Phosphoribosylglycinamide + 5,10-Methenyltetrahydrofolate + H2O <=> 5'-Phosphoribosyl-N-formylglycinamide + Tetrahydrofolate (R04326, EC 2.1.2.2). Catalysed by phosphoribosylamine--glycine ligase / phosphoribosylglycinamide formyltransferase / phosphoribosylformylglycinamidine cyclo-ligase: 127880970.
* Folate <=> Tetrahydrofolate. Tetrahydrofolate + 2 NADP+ <=> Folate + 2 NADPH + 2 H+ (R00940, EC 1.5.1.3). Catalysed by dihydrofolate reductase: 127852978, 127863770, 127867019, 127867020, 127867051, 127867052, 127867104, 127867107, 127869449.
* Dihydrofolate <=> Folate. Dihydrofolate + NADP+ <=> Folate + NADPH + H+ (R02236, EC 1.5.1.3). Catalysed by dihydrofolate reductase: 127852978, 127863770, 127867019, 127867020, 127867051, 127867052, 127867104, 127867107, 127869449.
* L-Methionine <=> 4-Methylthio-2-oxobutanoic acid. L-Methionine + H2O + Oxygen <=> 4-Methylthio-2-oxobutanoic acid + Ammonia + Hydrogen peroxide (R00648, EC 1.4.3.2). Catalysed by L-amino-acid oxidase: 127841634, 127869074, 127870092.
* Methanethiol <=> Hydrogen sulfide. Methanethiol + Oxygen + H2O <=> Hydrogen sulfide + Formaldehyde + Hydrogen peroxide (R01851, EC 1.8.3.4). Catalysed by methanethiol oxidase: 127833716, 127833717, 127835051.
* Thiosulfate <=> Sulfite. Thiosulfate + Cyanide ion <=> Sulfite + Thiocyanate (R01931, EC 2.8.1.1). Catalysed by thiosulfate/3-mercaptopyruvate sulfurtransferase: 127841658, 127843828, 127868766, 127875006, 127875038, 127875039.
* ADP <=> AMP. ADP + H2O <=> AMP + Orthophosphate (R00122, EC 3.6.1.5). Catalysed by apyrase: 127842415.
* AMP <=> Adenosine. ATP + Adenosine <=> ADP + AMP (R00185, EC 2.7.1.20). Catalysed by adenosine kinase: 127878163.
* Adenosine <=> Adenine. Adenosine + Orthophosphate <=> Adenine + alpha-D-Ribose 1-phosphate (R01561, EC 2.4.2.1). Catalysed by purine-nucleoside phosphorylase: 127882011.
* AMP <=> Adenine. AMP + Diphosphate <=> Adenine + 5-Phospho-alpha-D-ribose 1-diphosphate (R00190, EC 2.4.2.7). Catalysed by adenine phosphoribosyltransferase: 127844340.
* P1,P4-Bis(5'-adenosyl)tetraphosphate <=> ATP. P1,P4-Bis(5'-adenosyl)tetraphosphate + H2O <=> ATP + AMP (R00184, EC 3.6.1.17). Catalysed by bis(5'-nucleosidyl)-tetraphosphatase: 127877637.
* ATP <=> 3',5'-Cyclic AMP. ATP <=> 3',5'-Cyclic AMP + Diphosphate (R00089, EC 4.6.1.1). Catalysed by adenylate cyclase 1: 127855248; adenylate cyclase 2: 127845643; adenylate cyclase 6: 127854424; adenylate cyclase 9: 127879231; adenylate cyclase 10: 127856920.
* 3',5'-Cyclic AMP <=> AMP. 3',5'-Cyclic AMP + H2O <=> AMP (R00191, EC 3.1.4.17, 3.1.4.53). Catalysed by cAMP-specific phosphodiesterase 4: 127860766, 127860825; dual 3',5'-cyclic-AMP and -GMP phosphodiesterase 11: 127859755; calcium/calmodulin-dependent 3',5'-cyclic nucleotide phosphodiesterase: 127847823; high affinity cAMP-specific and IBMX-insensitive 3',5'-cyclic phosphodiesterase 8: 127876904, 127876905; cAMP and cAMP-inhibited cGMP 3',5'-cyclic phosphodiesterase 10: 127874185, 127876336, 127876337; cGMP-inhibited 3',5'-cyclic phosphodiesterase A: 127853988.
* dATP <=> dADP. dATP + Pyruvate <=> dADP + Phosphoenolpyruvate (R01138, EC 2.7.1.40). Catalysed by pyruvate kinase: 127848826.
* dADP <=> dAMP. ATP + dAMP <=> ADP + dADP (R01547, EC 2.7.4.3). Catalysed by adenylate kinase: 127842742, 127864820, 127864822, 127871830; adenylate kinase: 127879301; adenylate/nucleoside-diphosphate kinase: 127851448.
* dAMP <=> Deoxyadenosine. dAMP + H2O <=> Deoxyadenosine + Orthophosphate (R02088, EC 3.1.3.5, 3.1.3.89). Catalysed by 5'-nucleotidase: 127840975, 127843595, 127848211, 127868164; 5'-deoxynucleotidase: 127864535; 5'-nucleotidase: 127850985, 127851399, 127851715.
* Deoxyadenosine <=> Deoxyinosine. Deoxyadenosine + H2O <=> Deoxyinosine + Ammonia (R02556, EC 3.5.4.4). Catalysed by adenosine deaminase: 127851066; adenosine deaminase CECR1: 127851670.
* Deoxyadenosine <=> Adenine. Deoxyadenosine + Orthophosphate <=> Adenine + 2-Deoxy-D-ribose 1-phosphate (R02557, EC 2.4.2.1). Catalysed by purine-nucleoside phosphorylase: 127882011.
* dAMP <=> Deoxyadenosine. ATP + Deoxyadenosine <=> ADP + dAMP (R02089, EC 2.7.1.145). Catalysed by deoxynucleoside kinase: 127865105.
* Sulfite <=> Sulfate. Sulfite + Oxygen + H2O <=> Sulfate + Hydrogen peroxide (R00533, EC 1.8.3.1). Catalysed by sulfite oxidase: 127881938.
* Hydrogen sulfide <=> S-Sulfanylglutathione. Hydrogen sulfide + Glutathione + Quinone <=> S-Sulfanylglutathione + Hydroquinone (R11929, EC 1.8.5.8). Catalysed by eukaryotic sulfide quinone oxidoreductase: 127875161, 127875162.
* S-Sulfanylglutathione <=> Sulfite. S-Sulfanylglutathione + Oxygen + H2O <=> Glutathione + Sulfite (R08678, EC 1.13.11.18). Catalysed by sulfur dioxygenase: 127861191.
* Cob(I)yrinate a,c diamide <=> Adenosyl cobyrinate a,c diamide. Cob(I)yrinate a,c diamide + ATP <=> Adenosyl cobyrinate a,c diamide + Triphosphate (R05220, EC 2.5.1.17). Catalysed by cob(I)alamin adenosyltransferase: 127844068.
* 1-(5'-Phosphoribosyl)-5-amino-4-imidazolecarboxamide <=> 5-Amino-4-imidazolecarboxyamide. 1-(5'-Phosphoribosyl)-5-amino-4-imidazolecarboxamide + Diphosphate <=> 5-Amino-4-imidazolecarboxyamide + 5-Phospho-alpha-D-ribose 1-diphosphate (R04378, EC 2.4.2.7). Catalysed by adenine phosphoribosyltransferase: 127844340.
* Hypoxanthine <=> Deoxyinosine. Deoxyinosine + Orthophosphate <=> Hypoxanthine + 2-Deoxy-D-ribose 1-phosphate (R02748, EC 2.4.2.1). Catalysed by purine-nucleoside phosphorylase: 127882011.
* IMP <=> Hypoxanthine. IMP + Diphosphate <=> Hypoxanthine + 5-Phospho-alpha-D-ribose 1-diphosphate (R01132, EC 2.4.2.8). Catalysed by hypoxanthine phosphoribosyltransferase: 127855547.
* IMP <=> GMP. IMP + Ammonia + NADP+ <=> GMP + NADPH + H+ (R01134, EC 1.7.1.7). Catalysed by GMP reductase: 127846707, 127846708.
* 3-Methyl-2-oxobutanoic acid <=> [Dihydrolipoyllysine-residue (2-methylpropanoyl)transferase] S-(2-methylpropanoyl)dihydrolipoyllysine. 3-Methyl-2-oxobutanoic acid + Enzyme N6-(lipoyl)lysine <=> [Dihydrolipoyllysine-residue (2-methylpropanoyl)transferase] S-(2-methylpropanoyl)dihydrolipoyllysine + CO2 (R01701, EC 1.2.4.4). Catalysed by 2-oxoisovalerate dehydrogenase E1 component subunit alpha: 127874688; 2-oxoisovalerate dehydrogenase E1 component subunit beta: 127850325.
* 2-Oxobutanoate <=> 2-(alpha-Hydroxypropyl)thiamine diphosphate. 2-Oxobutanoate + Thiamin diphosphate <=> 2-(alpha-Hydroxypropyl)thiamine diphosphate + CO2 (R10996, EC 1.2.4.4). Catalysed by 2-oxoisovalerate dehydrogenase E1 component subunit alpha: 127874688; 2-oxoisovalerate dehydrogenase E1 component subunit beta: 127850325.
* 2-(alpha-Hydroxypropyl)thiamine diphosphate <=> Enzyme N6-(S-propyldihydrolipoyl)lysine. 2-(alpha-Hydroxypropyl)thiamine diphosphate + Enzyme N6-(lipoyl)lysine <=> Enzyme N6-(S-propyldihydrolipoyl)lysine + Thiamin diphosphate (R10997, EC 1.2.4.4). Catalysed by 2-oxoisovalerate dehydrogenase E1 component subunit alpha: 127874688; 2-oxoisovalerate dehydrogenase E1 component subunit beta: 127850325.
* (S)-3-Methyl-2-oxopentanoic acid <=> [Dihydrolipoyllysine-residue (2-methylpropanoyl)transferase] S-(2-methylbutanoyl)dihydrolipoyllysine. (S)-3-Methyl-2-oxopentanoic acid + Enzyme N6-(lipoyl)lysine <=> [Dihydrolipoyllysine-residue (2-methylpropanoyl)transferase] S-(2-methylbutanoyl)dihydrolipoyllysine + CO2 (R04225, EC 1.2.4.4). Catalysed by 2-oxoisovalerate dehydrogenase E1 component subunit alpha: 127874688; 2-oxoisovalerate dehydrogenase E1 component subunit beta: 127850325.
* (S)-2-Methylbutanoyl-CoA <=> [Dihydrolipoyllysine-residue (2-methylpropanoyl)transferase] S-(2-methylbutanoyl)dihydrolipoyllysine. (S)-2-Methylbutanoyl-CoA + Enzyme N6-(dihydrolipoyl)lysine <=> CoA + [Dihydrolipoyllysine-residue (2-methylpropanoyl)transferase] S-(2-methylbutanoyl)dihydrolipoyllysine (R03174, EC 2.3.1.168). Catalysed by 2-oxoisovalerate dehydrogenase E2 component (dihydrolipoyl transacylase): 127874337.
* alpha-D-Glucose <=> D-Fructose (R00878, EC 5.3.1.5). Catalysed by xylose isomerase: 127844947.
* D-Fructose <=> D-Fructose 6-phosphate. ATP + D-Fructose <=> ADP + D-Fructose 6-phosphate (R00760, EC 2.7.1.1). Catalysed by hexokinase: 127852834, 127852836, 127857141, 127857177.
* D-Fructose <=> D-Fructose 1-phosphate. ATP + D-Fructose <=> ADP + D-Fructose 1-phosphate (R00866, EC 2.7.1.3). Catalysed by ketohexokinase: 127868350.
* D-Fructose 1-phosphate <=> Glycerone phosphate. D-Fructose 1-phosphate <=> Glycerone phosphate + D-Glyceraldehyde (R02568, EC 4.1.2.13). Catalysed by fructose-bisphosphate aldolase, class I: 127852125, 127853364.
* alpha-D-Glucose <=> beta-D-Glucose (R01602, EC 5.1.3.3). Catalysed by aldose 1-epimerase: 127832198, 127873077, 127873503, 127874783, 127874942, 127875393.
* beta-D-Glucose <=> beta-D-Glucose 6-phosphate. ATP + beta-D-Glucose <=> ADP + beta-D-Glucose 6-phosphate (R01600, EC 2.7.1.1). Catalysed by hexokinase: 127852834, 127852836, 127857141, 127857177.
* beta-D-Glucose <=> beta-D-Glucose 6-phosphate. beta-D-Glucose + ADP <=> beta-D-Glucose 6-phosphate + AMP (R09086, EC 2.7.1.147). Catalysed by ADP-dependent glucokinase: 127874860, 127879245.
* alpha-D-Glucose <=> Dextrin. Dextrin + H2O <=> D-Glucose + Dextrin (R01791, EC 3.2.1.3). Catalysed by maltase-glucoamylase: 127861997.
* alpha-D-Glucose 6-phosphate <=> alpha-D-Glucose. alpha-D-Glucose 6-phosphate + H2O <=> alpha-D-Glucose + Orthophosphate (R01788, EC 3.1.3.9). Catalysed by glucose-6-phosphatase: 127859499.
* (Man)1 (Ser/Thr)1 <=> (GlcNAc)1 (Man)1 (Ser/Thr)1. UDP-N-acetyl-D-glucosamine + G13027 <=> UDP + G13026 (R07619, EC 2.4.1.-). Catalysed by beta-1,2-N-acetylglucosaminyltransferase: 127861767, 127862153.
* CMP <=> Cytidine. CMP + H2O <=> Cytidine + Orthophosphate (R00511, EC 3.1.3.5, 3.1.3.91). Catalysed by 5'-nucleotidase: 127840975, 127843595, 127848211, 127868164; 5'-nucleotidase: 127850985, 127851399, 127851715; 7-methylguanosine nucleotidase: 127847129.
* Cytidine <=> Uridine. Cytidine + H2O <=> Uridine + Ammonia (R01878, EC 3.5.4.5). Catalysed by cytidine deaminase: 127842397, 127882300.
* Malonate <=> Malonyl-CoA. ATP + Malonate + CoA <=> AMP + Diphosphate + Malonyl-CoA (R12300, EC 6.2.1.76, 6.2.1.-). Catalysed by malonyl-CoA/methylmalonyl-CoA synthetase: 127844459, 127844469.
* Uracil <=> Pseudouridine 5'-phosphate. Uracil + D-Ribose 5-phosphate <=> Pseudouridine 5'-phosphate + H2O (R01055, EC 4.2.1.70). Catalysed by pseudouridylate synthase / pseudouridine kinase: 127858006.
* CMP <=> Cytidine. ATP + Cytidine <=> ADP + CMP (R00513, EC 2.7.1.48). Catalysed by uridine kinase: 127839078, 127842898.
* CMP <=> Cytidine. UTP + Cytidine <=> UDP + CMP (R00516). Catalysed by uridine kinase: 127839078, 127842898.
* CMP <=> Cytidine. GTP + Cytidine <=> GDP + CMP (R00517, EC 2.7.1.48). Catalysed by uridine kinase: 127839078, 127842898.
* CMP <=> Cytidine. dATP + Cytidine <=> dADP + CMP (R01548). Catalysed by uridine kinase: 127839078, 127842898.
* CMP <=> Cytidine. dGTP + Cytidine <=> dGDP + CMP (R02091). Catalysed by uridine kinase: 127839078, 127842898.
* CMP <=> Cytidine. dCTP + Cytidine <=> dCDP + CMP (R02371). Catalysed by uridine kinase: 127839078, 127842898.
* CMP <=> Cytidine. dUTP + Cytidine <=> dUDP + CMP (R02372). Catalysed by uridine kinase: 127839078, 127842898.
* CTP <=> CDP. CTP + H2O <=> CDP + Orthophosphate (R00569, EC 3.6.1.5). Catalysed by apyrase: 127842415.
* CDP <=> CMP. ATP + CMP <=> ADP + CDP (R00512, EC 2.7.4.14). Catalysed by UMP-CMP kinase: 127860834.
* CDP <=> CMP. CDP + H2O <=> CMP + Orthophosphate (R00514, EC 3.6.1.5). Catalysed by apyrase: 127842415.
* dCTP <=> dCMP. dCTP + H2O <=> dCMP + Diphosphate (R01668, EC 3.6.1.12). Catalysed by dCTP diphosphatase: 127839851.
* UTP <=> UDP. UTP + H2O <=> UDP + Orthophosphate (R00159, EC 3.6.1.5). Catalysed by apyrase: 127842415.
* dUDP <=> dUMP. ATP + dUMP <=> ADP + dUDP (R02098, EC 2.7.4.9). Catalysed by dTMP kinase: 127833341.
* dUMP <=> dCMP. dCMP + H2O <=> dUMP + Ammonia (R01663, EC 3.5.4.12). Catalysed by dCMP deaminase: 127876442.
* L-Lysine + Biotin <=> Biocytin. Biocytin + H2O <=> Biotin + L-Lysine (R01077, EC 3.5.1.12). Catalysed by biotinidase: 127831737, 127869322, 127875148.
* Cadaverine <=> 5-Aminopentanal. Cadaverine + H2O + Oxygen <=> 5-Aminopentanal + Ammonia + Hydrogen peroxide (R06740, EC 1.4.3.21). Catalysed by primary-amine oxidase: 127836854, 127869039.
* (S)-2,3,4,5-Tetrahydropyridine-2-carboxylate <=> L-Pipecolate. L-Pipecolate + Oxygen <=> (S)-2,3,4,5-Tetrahydropyridine-2-carboxylate + Hydrogen peroxide (R02204, EC 1.5.3.7). Catalysed by sarcosine oxidase / L-pipecolate oxidase: 127861796, 127863154.
* L-Serine <=> D-Serine (R00589, EC 5.1.1.18). Catalysed by serine racemase: 127834029.
* D-Serine <=> Pyruvate. D-Serine <=> Pyruvate + Ammonia (R00221, EC 4.3.1.18). Catalysed by D-serine ammonia-lyase: 127841341.
* L-Serine <=> Dehydroalanine. L-Serine <=> Dehydroalanine + H2O (R00590, EC 4.3.1.17). Catalysed by L-serine/L-threonine ammonia-lyase: 127841817.
* L-Serine <=> L-Cysteine. L-Serine + Hydrogen sulfide <=> L-Cysteine + H2O (R00891, EC 4.2.1.22). Catalysed by cystathionine beta-synthase: 127855137.
* L-Serine <=> 5,10-Methylenetetrahydromethanopterin. L-Serine + 5,6,7,8-Tetrahydromethanopterin <=> 5,10-Methylenetetrahydromethanopterin + Glycine + H2O (R09099, EC 2.1.2.1). Catalysed by glycine hydroxymethyltransferase: 127866521, 127881182.
* UDP-N-acetyl-alpha-D-glucosamine <=> Chitin. UDP-N-acetyl-alpha-D-glucosamine + Chitin <=> UDP + Chitin (R02335, EC 2.4.1.16). Catalysed by chitin synthase: 127834549, 127846341, 127847095, 127847096, 127847139, 127849235, 127849244, 127852545, 127869856, 127876825, 127877503, 127879890, 127882197.
* Chitin <=> N-Acetyl-D-glucosamine. Chitin + H2O <=> N-Acetyl-D-glucosamine + Chitin (R01206, EC 3.2.1.14). Catalysed by chitinase: 127845018, 127851574, 127855879, 127858561, 127866396, 127866397, 127868019, 127868030, 127868031, 127868747, 127869880, 127870029, 127871539.
